azospira_genomic (mishakula-group/community_sampling): Exchange and demand reactions (part 7 of 9)
Organism: an organism or community that the file does not name
7339 reactions.

Boundary reactions, fraction_reaction, leaves the system: agri_rxn02227_agri_c0_agri_c lower bound; agri_rxn02227_agri_c0_agri_c upper bound; agri_rxn02234_agri_c0_agri_c lower bound; agri_rxn02234_agri_c0_agri_c upper bound; agri_rxn02235_agri_c0_agri_c lower bound; agri_rxn02235_agri_c0_agri_c upper bound; agri_rxn02244_agri_c0_agri_c lower bound; agri_rxn02244_agri_c0_agri_c upper bound; agri_rxn02246_agri_c0_agri_c lower bound; agri_rxn02246_agri_c0_agri_c upper bound; agri_rxn02260_agri_c0_agri_c upper bound; agri_rxn02261_agri_c0_agri_c lower bound; agri_rxn02264_agri_c0_agri_c lower bound; agri_rxn02264_agri_c0_agri_c upper bound; agri_rxn02267_agri_c0_agri_c lower bound; agri_rxn02268_agri_c0_agri_c upper bound; agri_rxn02269_agri_c0_agri_c upper bound; agri_rxn02271_agri_c0_agri_c lower bound; agri_rxn02271_agri_c0_agri_c upper bound; agri_rxn02273_agri_c0_agri_c lower bound; agri_rxn02273_agri_c0_agri_c upper bound; agri_rxn02274_agri_c0_agri_c upper bound; agri_rxn02275_agri_c0_agri_c upper bound; agri_rxn02277_agri_c0_agri_c upper bound; agri_rxn02284_agri_c0_agri_c lower bound; agri_rxn02285_agri_c0_agri_c lower bound; agri_rxn02286_agri_c0_agri_c upper bound; agri_rxn02287_agri_c0_agri_c lower bound; agri_rxn02287_agri_c0_agri_c upper bound; agri_rxn02288_agri_c0_agri_c upper bound; agri_rxn02297_agri_c0_agri_c upper bound; agri_rxn02302_agri_c0_agri_c lower bound; agri_rxn02302_agri_c0_agri_c upper bound; agri_rxn02305_agri_c0_agri_c upper bound; agri_rxn02312_agri_c0_agri_c lower bound; agri_rxn02312_agri_c0_agri_c upper bound; agri_rxn02314_agri_c0_agri_c upper bound; agri_rxn02315_agri_c0_agri_c upper bound; agri_rxn02316_agri_c0_agri_c upper bound; agri_rxn02317_agri_c0_agri_c upper bound; agri_rxn02320_agri_c0_agri_c lower bound; agri_rxn02320_agri_c0_agri_c upper bound; agri_rxn02341_agri_c0_agri_c upper bound; agri_rxn02342_agri_c0_agri_c lower bound; agri_rxn02342_agri_c0_agri_c upper bound; agri_rxn02345_agri_c0_agri_c lower bound; agri_rxn02345_agri_c0_agri_c upper bound; agri_rxn02350_agri_c0_agri_c lower bound; agri_rxn02350_agri_c0_agri_c upper bound; agri_rxn02356_agri_c0_agri_c upper bound; agri_rxn02358_agri_c0_agri_c upper bound; agri_rxn02360_agri_c0_agri_c lower bound; agri_rxn02360_agri_c0_agri_c upper bound; agri_rxn02364_agri_c0_agri_c lower bound; agri_rxn02364_agri_c0_agri_c upper bound; agri_rxn02365_agri_c0_agri_c lower bound; agri_rxn02365_agri_c0_agri_c upper bound; agri_rxn02367_agri_c0_agri_c lower bound; agri_rxn02367_agri_c0_agri_c upper bound; agri_rxn02373_agri_c0_agri_c lower bound; agri_rxn02374_agri_c0_agri_c upper bound; agri_rxn02379_agri_c0_agri_c lower bound; agri_rxn02379_agri_c0_agri_c upper bound; agri_rxn02380_agri_c0_agri_c lower bound; agri_rxn02380_agri_c0_agri_c upper bound; agri_rxn02398_agri_c0_agri_c lower bound; agri_rxn02398_agri_c0_agri_c upper bound; agri_rxn02400_agri_c0_agri_c upper bound; agri_rxn02402_agri_c0_agri_c lower bound; agri_rxn02406_agri_c0_agri_c upper bound; agri_rxn02424_agri_c0_agri_c upper bound; agri_rxn02441_agri_c0_agri_c lower bound; agri_rxn02441_agri_c0_agri_c upper bound; agri_rxn02449_agri_c0_agri_c upper bound; agri_rxn02465_agri_c0_agri_c lower bound; agri_rxn02465_agri_c0_agri_c upper bound; agri_rxn02473_agri_c0_agri_c upper bound; agri_rxn02474_agri_c0_agri_c lower bound; agri_rxn02474_agri_c0_agri_c upper bound; agri_rxn02475_agri_c0_agri_c upper bound; agri_rxn02476_agri_c0_agri_c lower bound; agri_rxn02476_agri_c0_agri_c upper bound; agri_rxn02484_agri_c0_agri_c upper bound; agri_rxn02504_agri_c0_agri_c upper bound; agri_rxn02507_agri_c0_agri_c upper bound; agri_rxn02508_agri_c0_agri_c lower bound; agri_rxn02508_agri_c0_agri_c upper bound; agri_rxn02516_agri_c0_agri_c upper bound; agri_rxn02517_agri_c0_agri_c lower bound; agri_rxn02517_agri_c0_agri_c upper bound; agri_rxn02518_agri_c0_agri_c upper bound; agri_rxn02525_agri_c0_agri_c lower bound; agri_rxn02525_agri_c0_agri_c upper bound; agri_rxn02565_agri_c0_agri_c lower bound; agri_rxn02565_agri_c0_agri_c upper bound; agri_rxn02566_agri_c0_agri_c lower bound; agri_rxn02566_agri_c0_agri_c upper bound; agri_rxn02570_agri_c0_agri_c lower bound; agri_rxn02570_agri_c0_agri_c upper bound; agri_rxn02571_agri_c0_agri_c upper bound; agri_rxn02639_agri_c0_agri_c lower bound; agri_rxn02639_agri_c0_agri_c upper bound; agri_rxn02663_agri_c0_agri_c upper bound; agri_rxn02678_agri_c0_agri_c lower bound; agri_rxn02680_agri_c0_agri_c lower bound; agri_rxn02680_agri_c0_agri_c upper bound; agri_rxn02719_agri_c0_agri_c lower bound; agri_rxn02727_agri_c0_agri_c lower bound; agri_rxn02727_agri_c0_agri_c upper bound; agri_rxn02729_agri_c0_agri_c lower bound; agri_rxn02729_agri_c0_agri_c upper bound; agri_rxn02744_agri_c0_agri_c lower bound; agri_rxn02744_agri_c0_agri_c upper bound; agri_rxn02749_agri_c0_agri_c lower bound; agri_rxn02749_agri_c0_agri_c upper bound; agri_rxn02767_agri_c0_agri_c upper bound; agri_rxn02770_agri_c0_agri_c lower bound; agri_rxn02770_agri_c0_agri_c upper bound; agri_rxn02772_agri_c0_agri_c lower bound; agri_rxn02772_agri_c0_agri_c upper bound; agri_rxn02774_agri_c0_agri_c upper bound; agri_rxn02789_agri_c0_agri_c lower bound; agri_rxn02789_agri_c0_agri_c upper bound; agri_rxn02791_agri_c0_agri_c lower bound; agri_rxn02791_agri_c0_agri_c upper bound; agri_rxn02792_agri_c0_agri_c upper bound; agri_rxn02802_agri_c0_agri_c lower bound; agri_rxn02804_agri_c0_agri_c lower bound; agri_rxn02804_agri_c0_agri_c upper bound; agri_rxn02811_agri_c0_agri_c lower bound; agri_rxn02811_agri_c0_agri_c upper bound; agri_rxn02812_agri_c0_agri_c lower bound; agri_rxn02812_agri_c0_agri_c upper bound; agri_rxn02826_agri_c0_agri_c upper bound; agri_rxn02832_agri_c0_agri_c lower bound; agri_rxn02833_agri_c0_agri_c lower bound; agri_rxn02833_agri_c0_agri_c upper bound; agri_rxn02834_agri_c0_agri_c upper bound; agri_rxn02835_agri_c0_agri_c lower bound; agri_rxn02835_agri_c0_agri_c upper bound; agri_rxn02842_agri_c0_agri_c lower bound; agri_rxn02842_agri_c0_agri_c upper bound; agri_rxn02853_agri_c0_agri_c lower bound; agri_rxn02853_agri_c0_agri_c upper bound; agri_rxn02866_agri_c0_agri_c upper bound; agri_rxn02867_agri_c0_agri_c lower bound; agri_rxn02867_agri_c0_agri_c upper bound; agri_rxn02869_agri_c0_agri_c lower bound; agri_rxn02869_agri_c0_agri_c upper bound; agri_rxn02875_agri_c0_agri_c lower bound.

Boundary reactions, fraction_reaction, leaves the system: agri_rxn02875_agri_c0_agri_c upper bound; agri_rxn02888_agri_c0_agri_c lower bound; agri_rxn02888_agri_c0_agri_c upper bound; agri_rxn02889_agri_c0_agri_c upper bound; agri_rxn02894_agri_c0_agri_c upper bound; agri_rxn02895_agri_c0_agri_c upper bound; agri_rxn02897_agri_c0_agri_c lower bound; agri_rxn02897_agri_c0_agri_c upper bound; agri_rxn02911_agri_c0_agri_c lower bound; agri_rxn02911_agri_c0_agri_c upper bound; agri_rxn02925_agri_c0_agri_c lower bound; agri_rxn02925_agri_c0_agri_c upper bound; agri_rxn02926_agri_c0_agri_c lower bound; agri_rxn02926_agri_c0_agri_c upper bound; agri_rxn02928_agri_c0_agri_c lower bound; agri_rxn02929_agri_c0_agri_c lower bound; agri_rxn02933_agri_c0_agri_c lower bound; agri_rxn02933_agri_c0_agri_c upper bound; agri_rxn02934_agri_c0_agri_c lower bound; agri_rxn02934_agri_c0_agri_c upper bound; agri_rxn02936_agri_c0_agri_c lower bound; agri_rxn02936_agri_c0_agri_c upper bound; agri_rxn02937_agri_c0_agri_c upper bound; agri_rxn02944_agri_c0_agri_c lower bound; agri_rxn02944_agri_c0_agri_c upper bound; agri_rxn02949_agri_c0_agri_c lower bound; agri_rxn02949_agri_c0_agri_c upper bound; agri_rxn02986_agri_c0_agri_c lower bound; agri_rxn02986_agri_c0_agri_c upper bound; agri_rxn02988_agri_c0_agri_c lower bound; agri_rxn02990_agri_c0_agri_c lower bound; agri_rxn02993_agri_c0_agri_c upper bound; agri_rxn02994_agri_c0_agri_c lower bound; agri_rxn02994_agri_c0_agri_c upper bound; agri_rxn02996_agri_c0_agri_c lower bound; agri_rxn02996_agri_c0_agri_c upper bound; agri_rxn03004_agri_c0_agri_c lower bound; agri_rxn03004_agri_c0_agri_c upper bound; agri_rxn03017_agri_c0_agri_c lower bound; agri_rxn03017_agri_c0_agri_c upper bound; agri_rxn03030_agri_c0_agri_c lower bound; agri_rxn03037_agri_c0_agri_c upper bound; agri_rxn03039_agri_c0_agri_c lower bound; agri_rxn03047_agri_c0_agri_c upper bound; agri_rxn03052_agri_c0_agri_c upper bound; agri_rxn03055_agri_c0_agri_c lower bound; agri_rxn03055_agri_c0_agri_c upper bound; agri_rxn03057_agri_c0_agri_c lower bound; agri_rxn03057_agri_c0_agri_c upper bound; agri_rxn03060_agri_c0_agri_c lower bound; agri_rxn03060_agri_c0_agri_c upper bound; agri_rxn03061_agri_c0_agri_c lower bound; agri_rxn03061_agri_c0_agri_c upper bound; agri_rxn03062_agri_c0_agri_c lower bound; agri_rxn03062_agri_c0_agri_c upper bound; agri_rxn03068_agri_c0_agri_c lower bound; agri_rxn03068_agri_c0_agri_c upper bound; agri_rxn03071_agri_c0_agri_c lower bound; agri_rxn03071_agri_c0_agri_c upper bound; agri_rxn03072_agri_c0_agri_c lower bound; agri_rxn03072_agri_c0_agri_c upper bound; agri_rxn03075_agri_c0_agri_c upper bound; agri_rxn03080_agri_c0_agri_c lower bound; agri_rxn03080_agri_c0_agri_c upper bound; agri_rxn03084_agri_c0_agri_c upper bound; agri_rxn03087_agri_c0_agri_c lower bound; agri_rxn03087_agri_c0_agri_c upper bound; agri_rxn03106_agri_c0_agri_c lower bound; agri_rxn03106_agri_c0_agri_c upper bound; agri_rxn03108_agri_c0_agri_c lower bound; agri_rxn03108_agri_c0_agri_c upper bound; agri_rxn03122_agri_c0_agri_c lower bound; agri_rxn03122_agri_c0_agri_c upper bound; agri_rxn03126_agri_c0_agri_c upper bound; agri_rxn03135_agri_c0_agri_c lower bound; agri_rxn03135_agri_c0_agri_c upper bound; agri_rxn03136_agri_c0_agri_c lower bound; agri_rxn03136_agri_c0_agri_c upper bound; agri_rxn03137_agri_c0_agri_c lower bound; agri_rxn03137_agri_c0_agri_c upper bound; agri_rxn03147_agri_c0_agri_c upper bound; agri_rxn03150_agri_c0_agri_c upper bound; agri_rxn03164_agri_c0_agri_c upper bound; agri_rxn03167_agri_c0_agri_c upper bound; agri_rxn03174_agri_c0_agri_c lower bound; agri_rxn03175_agri_c0_agri_c lower bound; agri_rxn03175_agri_c0_agri_c upper bound; agri_rxn03194_agri_c0_agri_c lower bound; agri_rxn03194_agri_c0_agri_c upper bound; agri_rxn03195_agri_c0_agri_c upper bound; agri_rxn03200_agri_c0_agri_c lower bound; agri_rxn03200_agri_c0_agri_c upper bound; agri_rxn03201_agri_c0_agri_c lower bound; agri_rxn03201_agri_c0_agri_c upper bound; agri_rxn03236_agri_c0_agri_c lower bound; agri_rxn03236_agri_c0_agri_c upper bound; agri_rxn03239_agri_c0_agri_c lower bound; agri_rxn03239_agri_c0_agri_c upper bound; agri_rxn03240_agri_c0_agri_c lower bound; agri_rxn03240_agri_c0_agri_c upper bound; agri_rxn03241_agri_c0_agri_c lower bound; agri_rxn03241_agri_c0_agri_c upper bound; agri_rxn03242_agri_c0_agri_c lower bound; agri_rxn03242_agri_c0_agri_c upper bound; agri_rxn03243_agri_c0_agri_c lower bound; agri_rxn03243_agri_c0_agri_c upper bound; agri_rxn03244_agri_c0_agri_c lower bound; agri_rxn03244_agri_c0_agri_c upper bound; agri_rxn03245_agri_c0_agri_c lower bound; agri_rxn03245_agri_c0_agri_c upper bound; agri_rxn03246_agri_c0_agri_c lower bound; agri_rxn03246_agri_c0_agri_c upper bound; agri_rxn03247_agri_c0_agri_c lower bound; agri_rxn03247_agri_c0_agri_c upper bound; agri_rxn03248_agri_c0_agri_c lower bound; agri_rxn03248_agri_c0_agri_c upper bound; agri_rxn03249_agri_c0_agri_c lower bound; agri_rxn03249_agri_c0_agri_c upper bound; agri_rxn03250_agri_c0_agri_c lower bound; agri_rxn03250_agri_c0_agri_c upper bound; agri_rxn03251_agri_c0_agri_c lower bound; agri_rxn03251_agri_c0_agri_c upper bound; agri_rxn03252_agri_c0_agri_c lower bound; agri_rxn03254_agri_c0_agri_c lower bound; agri_rxn03254_agri_c0_agri_c upper bound; agri_rxn03258_agri_c0_agri_c lower bound; agri_rxn03258_agri_c0_agri_c upper bound; agri_rxn03260_agri_c0_agri_c lower bound; agri_rxn03260_agri_c0_agri_c upper bound; agri_rxn03263_agri_c0_agri_c lower bound; agri_rxn03263_agri_c0_agri_c upper bound; agri_rxn03282_agri_c0_agri_c lower bound; agri_rxn03282_agri_c0_agri_c upper bound; agri_rxn03287_agri_c0_agri_c lower bound; agri_rxn03287_agri_c0_agri_c upper bound; agri_rxn03289_agri_c0_agri_c lower bound; agri_rxn03289_agri_c0_agri_c upper bound; agri_rxn03321_agri_c0_agri_c upper bound; agri_rxn03322_agri_c0_agri_c upper bound; agri_rxn03333_agri_c0_agri_c lower bound; agri_rxn03333_agri_c0_agri_c upper bound; agri_rxn03334_agri_c0_agri_c lower bound; agri_rxn03334_agri_c0_agri_c upper bound; agri_rxn03335_agri_c0_agri_c lower bound; agri_rxn03335_agri_c0_agri_c upper bound; agri_rxn03336_agri_c0_agri_c lower bound; agri_rxn03336_agri_c0_agri_c upper bound; agri_rxn03339_agri_c0_agri_c lower bound; agri_rxn03339_agri_c0_agri_c upper bound; agri_rxn03340_agri_c0_agri_c lower bound.

Boundary reactions, fraction_reaction, leaves the system: agri_rxn03340_agri_c0_agri_c upper bound; agri_rxn03341_agri_c0_agri_c lower bound; agri_rxn03341_agri_c0_agri_c upper bound; agri_rxn03342_agri_c0_agri_c upper bound; agri_rxn03343_agri_c0_agri_c lower bound; agri_rxn03343_agri_c0_agri_c upper bound; agri_rxn03344_agri_c0_agri_c lower bound; agri_rxn03344_agri_c0_agri_c upper bound; agri_rxn03345_agri_c0_agri_c upper bound; agri_rxn03346_agri_c0_agri_c upper bound; agri_rxn03354_agri_c0_agri_c lower bound; agri_rxn03354_agri_c0_agri_c upper bound; agri_rxn03356_agri_c0_agri_c lower bound; agri_rxn03356_agri_c0_agri_c upper bound; agri_rxn03362_agri_c0_agri_c lower bound; agri_rxn03362_agri_c0_agri_c upper bound; agri_rxn03373_agri_c0_agri_c upper bound; agri_rxn03374_agri_c0_agri_c lower bound; agri_rxn03374_agri_c0_agri_c upper bound; agri_rxn03379_agri_c0_agri_c upper bound; agri_rxn03380_agri_c0_agri_c lower bound; agri_rxn03380_agri_c0_agri_c upper bound; agri_rxn03382_agri_c0_agri_c lower bound; agri_rxn03382_agri_c0_agri_c upper bound; agri_rxn03383_agri_c0_agri_c lower bound; agri_rxn03383_agri_c0_agri_c upper bound; agri_rxn03400_agri_c0_agri_c lower bound; agri_rxn03400_agri_c0_agri_c upper bound; agri_rxn03408_agri_c0_agri_c lower bound; agri_rxn03408_agri_c0_agri_c upper bound; agri_rxn03419_agri_c0_agri_c lower bound; agri_rxn03419_agri_c0_agri_c upper bound; agri_rxn03421_agri_c0_agri_c lower bound; agri_rxn03421_agri_c0_agri_c upper bound; agri_rxn03422_agri_c0_agri_c lower bound; agri_rxn03422_agri_c0_agri_c upper bound; agri_rxn03423_agri_c0_agri_c lower bound; agri_rxn03423_agri_c0_agri_c upper bound; agri_rxn03424_agri_c0_agri_c lower bound; agri_rxn03424_agri_c0_agri_c upper bound; agri_rxn03426_agri_c0_agri_c lower bound; agri_rxn03426_agri_c0_agri_c upper bound; agri_rxn03433_agri_c0_agri_c upper bound; agri_rxn03435_agri_c0_agri_c lower bound; agri_rxn03435_agri_c0_agri_c upper bound; agri_rxn03436_agri_c0_agri_c lower bound; agri_rxn03436_agri_c0_agri_c upper bound; agri_rxn03437_agri_c0_agri_c upper bound; agri_rxn03446_agri_c0_agri_c lower bound; agri_rxn03446_agri_c0_agri_c upper bound; agri_rxn03455_agri_c0_agri_c lower bound; agri_rxn03455_agri_c0_agri_c upper bound; agri_rxn03501_agri_c0_agri_c lower bound; agri_rxn03501_agri_c0_agri_c upper bound; agri_rxn03504_agri_c0_agri_c lower bound; agri_rxn03504_agri_c0_agri_c upper bound; agri_rxn03538_agri_c0_agri_c lower bound; agri_rxn03538_agri_c0_agri_c upper bound; agri_rxn03540_agri_c0_agri_c upper bound; agri_rxn03546_agri_c0_agri_c lower bound; agri_rxn03546_agri_c0_agri_c upper bound; agri_rxn03550_agri_c0_agri_c lower bound; agri_rxn03550_agri_c0_agri_c upper bound; agri_rxn03551_agri_c0_agri_c upper bound; agri_rxn03583_agri_c0_agri_c lower bound; agri_rxn03583_agri_c0_agri_c upper bound; agri_rxn03584_agri_c0_agri_c lower bound; agri_rxn03584_agri_c0_agri_c upper bound; agri_rxn03598_agri_c0_agri_c lower bound; agri_rxn03598_agri_c0_agri_c upper bound; agri_rxn03601_agri_c0_agri_c lower bound; agri_rxn03601_agri_c0_agri_c upper bound; agri_rxn03636_agri_c0_agri_c lower bound; agri_rxn03636_agri_c0_agri_c upper bound; agri_rxn03638_agri_c0_agri_c upper bound; agri_rxn03654_agri_c0_agri_c lower bound; agri_rxn03654_agri_c0_agri_c upper bound; agri_rxn03674_agri_c0_agri_c upper bound; agri_rxn03796_agri_c0_agri_c lower bound; agri_rxn03796_agri_c0_agri_c upper bound; agri_rxn03798_agri_c0_agri_c lower bound; agri_rxn03798_agri_c0_agri_c upper bound; agri_rxn03841_agri_c0_agri_c upper bound; agri_rxn03860_agri_c0_agri_c lower bound; agri_rxn03860_agri_c0_agri_c upper bound; agri_rxn03861_agri_c0_agri_c lower bound; agri_rxn03869_agri_c0_agri_c upper bound; agri_rxn03870_agri_c0_agri_c upper bound; agri_rxn03874_agri_c0_agri_c lower bound; agri_rxn03874_agri_c0_agri_c upper bound; agri_rxn03895_agri_c0_agri_c lower bound; agri_rxn03895_agri_c0_agri_c upper bound; agri_rxn03899_agri_c0_agri_c upper bound; agri_rxn03901_agri_c0_agri_c upper bound; agri_rxn03903_agri_c0_agri_c lower bound; agri_rxn03903_agri_c0_agri_c upper bound; agri_rxn03904_agri_c0_agri_c lower bound; agri_rxn03904_agri_c0_agri_c upper bound; agri_rxn03907_agri_c0_agri_c lower bound; agri_rxn03907_agri_c0_agri_c upper bound; agri_rxn03908_agri_c0_agri_c upper bound; agri_rxn03909_agri_c0_agri_c upper bound; agri_rxn03910_agri_c0_agri_c upper bound; agri_rxn03923_agri_c0_agri_c upper bound; agri_rxn03924_agri_c0_agri_c lower bound; agri_rxn03924_agri_c0_agri_c upper bound; agri_rxn03933_agri_c0_agri_c lower bound; agri_rxn03933_agri_c0_agri_c upper bound; agri_rxn03934_agri_c0_agri_c lower bound; agri_rxn03934_agri_c0_agri_c upper bound; agri_rxn03935_agri_c0_agri_c lower bound; agri_rxn03935_agri_c0_agri_c upper bound; agri_rxn03955_agri_c0_agri_c lower bound; agri_rxn03955_agri_c0_agri_c upper bound; agri_rxn03958_agri_c0_agri_c lower bound; agri_rxn03958_agri_c0_agri_c upper bound; agri_rxn03970_agri_c0_agri_c upper bound; agri_rxn03971_agri_c0_agri_c upper bound; agri_rxn03983_agri_c0_agri_c lower bound; agri_rxn04026_agri_c0_agri_c upper bound; agri_rxn04044_agri_c0_agri_c lower bound; agri_rxn04044_agri_c0_agri_c upper bound; agri_rxn04045_agri_c0_agri_c upper bound; agri_rxn04046_agri_c0_agri_c upper bound; agri_rxn04056_agri_c0_agri_c lower bound; agri_rxn04056_agri_c0_agri_c upper bound; agri_rxn04113_agri_c0_agri_c upper bound; agri_rxn04234_agri_c0_agri_c lower bound; agri_rxn04234_agri_c0_agri_c upper bound; agri_rxn04274_agri_c0_agri_c lower bound; agri_rxn04274_agri_c0_agri_c upper bound; agri_rxn04275_agri_c0_agri_c lower bound; agri_rxn04275_agri_c0_agri_c upper bound; agri_rxn04308_agri_c0_agri_c upper bound; agri_rxn04384_agri_c0_agri_c upper bound; agri_rxn04385_agri_c0_agri_c upper bound; agri_rxn04417_agri_c0_agri_c lower bound; agri_rxn04417_agri_c0_agri_c upper bound; agri_rxn04418_agri_c0_agri_c lower bound; agri_rxn04418_agri_c0_agri_c upper bound; agri_rxn04432_agri_c0_agri_c lower bound; agri_rxn04432_agri_c0_agri_c upper bound; agri_rxn04443_agri_c0_agri_c lower bound; agri_rxn04443_agri_c0_agri_c upper bound; agri_rxn04675_agri_c0_agri_c upper bound; agri_rxn04676_agri_c0_agri_c lower bound; agri_rxn04676_agri_c0_agri_c upper bound; agri_rxn04677_agri_c0_agri_c upper bound; agri_rxn04678_agri_c0_agri_c lower bound; agri_rxn04678_agri_c0_agri_c upper bound.

Boundary reactions, fraction_reaction, leaves the system: agri_rxn04726_agri_c0_agri_c lower bound; agri_rxn04726_agri_c0_agri_c upper bound; agri_rxn04736_agri_c0_agri_c lower bound; agri_rxn04736_agri_c0_agri_c upper bound; agri_rxn04750_agri_c0_agri_c lower bound; agri_rxn04751_agri_c0_agri_c lower bound; agri_rxn04751_agri_c0_agri_c upper bound; agri_rxn04755_agri_c0_agri_c upper bound; agri_rxn04786_agri_c0_agri_c lower bound; agri_rxn04786_agri_c0_agri_c upper bound; agri_rxn04789_agri_c0_agri_c lower bound; agri_rxn04789_agri_c0_agri_c upper bound; agri_rxn04793_agri_c0_agri_c upper bound; agri_rxn04933_agri_c0_agri_c lower bound; agri_rxn04933_agri_c0_agri_c upper bound; agri_rxn04934_agri_c0_agri_c lower bound; agri_rxn04934_agri_c0_agri_c upper bound; agri_rxn04937_agri_c0_agri_c lower bound; agri_rxn04937_agri_c0_agri_c upper bound; agri_rxn04943_agri_c0_agri_c lower bound; agri_rxn04943_agri_c0_agri_c upper bound; agri_rxn04951_agri_c0_agri_c lower bound; agri_rxn04951_agri_c0_agri_c upper bound; agri_rxn04954_agri_c0_agri_c lower bound; agri_rxn04978_agri_c0_agri_c upper bound; agri_rxn04996_agri_c0_agri_c lower bound; agri_rxn05005_agri_c0_agri_c lower bound; agri_rxn05005_agri_c0_agri_c upper bound; agri_rxn05006_agri_c0_agri_c lower bound; agri_rxn05006_agri_c0_agri_c upper bound; agri_rxn05036_agri_c0_agri_c lower bound; agri_rxn05036_agri_c0_agri_c upper bound; agri_rxn05039_agri_c0_agri_c upper bound; agri_rxn05040_agri_c0_agri_c upper bound; agri_rxn05054_agri_c0_agri_c upper bound; agri_rxn05059_agri_c0_agri_c upper bound; agri_rxn05087_agri_c0_agri_c lower bound; agri_rxn05087_agri_c0_agri_c upper bound; agri_rxn05088_agri_c0_agri_c lower bound; agri_rxn05088_agri_c0_agri_c upper bound; agri_rxn05092_agri_c0_agri_c upper bound; agri_rxn05104_agri_c0_agri_c upper bound; agri_rxn05105_agri_c0_agri_c lower bound; agri_rxn05106_agri_c0_agri_c upper bound; agri_rxn05108_agri_c0_agri_c lower bound; agri_rxn05108_agri_c0_agri_c upper bound; agri_rxn05114_agri_c0_agri_c upper bound; agri_rxn05115_agri_c0_agri_c lower bound; agri_rxn05115_agri_c0_agri_c upper bound; agri_rxn05118_agri_c0_agri_c lower bound; agri_rxn05118_agri_c0_agri_c upper bound; agri_rxn05142_agri_c0_agri_c upper bound; agri_rxn05143_agri_c0_agri_c lower bound; agri_rxn05143_agri_c0_agri_c upper bound; agri_rxn05144_agri_c0_agri_c upper bound; agri_rxn05145_c0 upper bound; agri_rxn05146_c0 upper bound; agri_rxn05147_c0 upper bound; agri_rxn05148_c0 upper bound; agri_rxn05149_c0 upper bound; agri_rxn05150_c0 upper bound; agri_rxn05151_c0 upper bound; agri_rxn05152_c0 upper bound; agri_rxn05153_c0 upper bound; agri_rxn05154_c0 upper bound; agri_rxn05155_c0 upper bound; agri_rxn05156_c0 upper bound; agri_rxn05160_c0 upper bound; agri_rxn05161_c0 upper bound; agri_rxn05162_c0 upper bound; agri_rxn05163_c0 upper bound; agri_rxn05164_c0 upper bound; agri_rxn05165_c0 upper bound; agri_rxn05166_c0 upper bound; agri_rxn05167_c0 upper bound; agri_rxn05168_c0 upper bound; agri_rxn05169_c0 upper bound; agri_rxn05170_c0 upper bound; agri_rxn05172_c0 upper bound; agri_rxn05173_c0 upper bound; agri_rxn05174_c0 upper bound; agri_rxn05175_c0 upper bound; agri_rxn05176_c0 upper bound; agri_rxn05177_c0 upper bound; agri_rxn05179_c0 upper bound; agri_rxn05180_c0 upper bound; agri_rxn05181_c0 upper bound; agri_rxn05192_c0 upper bound; agri_rxn05195_c0 upper bound; agri_rxn05197_c0 lower bound; agri_rxn05197_c0 upper bound; agri_rxn05199_c0 lower bound; agri_rxn05199_c0 upper bound; agri_rxn05202_c0 lower bound; agri_rxn05202_c0 upper bound; agri_rxn05204_c0 lower bound; agri_rxn05204_c0 upper bound; agri_rxn05207_c0 lower bound; agri_rxn05207_c0 upper bound; agri_rxn05210_c0 lower bound; agri_rxn05210_c0 upper bound; agri_rxn05211_c0 lower bound; agri_rxn05211_c0 upper bound; agri_rxn05215_c0 lower bound; agri_rxn05215_c0 upper bound; agri_rxn05216_c0 lower bound; agri_rxn05216_c0 upper bound; agri_rxn05217_c0 lower bound; agri_rxn05217_c0 upper bound; agri_rxn05219_c0 upper bound; agri_rxn05221_c0 lower bound; agri_rxn05221_c0 upper bound; agri_rxn05223_c0 upper bound; agri_rxn05226_c0 upper bound; agri_rxn05229_agri_c0_agri_c upper bound; agri_rxn05231_agri_c0_agri_c upper bound; agri_rxn05233_agri_c0_agri_c upper bound; agri_rxn05237_c0 upper bound; agri_rxn05239_agri_c0_agri_c upper bound; agri_rxn05240_c0 lower bound; agri_rxn05240_c0 upper bound; agri_rxn05241_c0 lower bound; agri_rxn05241_c0 upper bound; agri_rxn05242_c0 lower bound; agri_rxn05242_c0 upper bound; agri_rxn05243_c0 lower bound; agri_rxn05243_c0 upper bound; agri_rxn05244_c0 lower bound; agri_rxn05244_c0 upper bound; agri_rxn05251_agri_c0_agri_c upper bound; agri_rxn05252_agri_c0_agri_c upper bound; agri_rxn05256_agri_c0_agri_c upper bound; agri_rxn05289_agri_c0_agri_c upper bound; agri_rxn05293_agri_c0_agri_c upper bound; agri_rxn05297_c0 lower bound; agri_rxn05297_c0 upper bound; agri_rxn05298_c0 lower bound; agri_rxn05298_c0 upper bound; agri_rxn05299_c0 lower bound; agri_rxn05299_c0 upper bound; agri_rxn05300_c0 lower bound; agri_rxn05300_c0 upper bound; agri_rxn05301_c0 lower bound; agri_rxn05301_c0 upper bound; agri_rxn05303_c0 lower bound; agri_rxn05303_c0 upper bound; agri_rxn05305_c0 upper bound; agri_rxn05306_c0 lower bound; agri_rxn05306_c0 upper bound; agri_rxn05307_c0 lower bound.

Boundary reactions, fraction_reaction, leaves the system: agri_rxn05307_c0 upper bound; agri_rxn05312_c0 lower bound; agri_rxn05312_c0 upper bound; agri_rxn05316_c0 lower bound; agri_rxn05316_c0 upper bound; agri_rxn05318_c0 lower bound; agri_rxn05318_c0 upper bound; agri_rxn05321_agri_c0_agri_c upper bound; agri_rxn05322_agri_c0_agri_c lower bound; agri_rxn05323_agri_c0_agri_c lower bound; agri_rxn05324_agri_c0_agri_c lower bound; agri_rxn05325_agri_c0_agri_c lower bound; agri_rxn05326_agri_c0_agri_c lower bound; agri_rxn05327_agri_c0_agri_c lower bound; agri_rxn05329_agri_c0_agri_c upper bound; agri_rxn05330_agri_c0_agri_c lower bound; agri_rxn05330_agri_c0_agri_c upper bound; agri_rxn05332_agri_c0_agri_c lower bound; agri_rxn05332_agri_c0_agri_c upper bound; agri_rxn05333_agri_c0_agri_c lower bound; agri_rxn05333_agri_c0_agri_c upper bound; agri_rxn05334_agri_c0_agri_c upper bound; agri_rxn05335_agri_c0_agri_c lower bound; agri_rxn05335_agri_c0_agri_c upper bound; agri_rxn05336_agri_c0_agri_c lower bound; agri_rxn05336_agri_c0_agri_c upper bound; agri_rxn05337_agri_c0_agri_c lower bound; agri_rxn05337_agri_c0_agri_c upper bound; agri_rxn05338_agri_c0_agri_c lower bound; agri_rxn05339_agri_c0_agri_c lower bound; agri_rxn05339_agri_c0_agri_c upper bound; agri_rxn05340_agri_c0_agri_c lower bound; agri_rxn05340_agri_c0_agri_c upper bound; agri_rxn05341_agri_c0_agri_c lower bound; agri_rxn05341_agri_c0_agri_c upper bound; agri_rxn05342_agri_c0_agri_c lower bound; agri_rxn05342_agri_c0_agri_c upper bound; agri_rxn05343_agri_c0_agri_c upper bound; agri_rxn05344_agri_c0_agri_c upper bound; agri_rxn05345_agri_c0_agri_c upper bound; agri_rxn05346_agri_c0_agri_c upper bound; agri_rxn05347_agri_c0_agri_c upper bound; agri_rxn05348_agri_c0_agri_c upper bound; agri_rxn05349_agri_c0_agri_c lower bound; agri_rxn05349_agri_c0_agri_c upper bound; agri_rxn05350_agri_c0_agri_c upper bound; agri_rxn05351_agri_c0_agri_c lower bound; agri_rxn05352_agri_c0_agri_c lower bound; agri_rxn05353_agri_c0_agri_c lower bound; agri_rxn05355_agri_c0_agri_c lower bound; agri_rxn05356_agri_c0_agri_c lower bound; agri_rxn05357_agri_c0_agri_c lower bound; agri_rxn05465_agri_c0_agri_c upper bound; agri_rxn05466_c0 lower bound; agri_rxn05466_c0 upper bound; agri_rxn05469_c0 lower bound; agri_rxn05469_c0 upper bound; agri_rxn05470_c0 lower bound; agri_rxn05470_c0 upper bound; agri_rxn05488_c0 lower bound; agri_rxn05488_c0 upper bound; agri_rxn05493_c0 lower bound; agri_rxn05493_c0 upper bound; agri_rxn05494_c0 lower bound; agri_rxn05494_c0 upper bound; agri_rxn05496_c0 lower bound; agri_rxn05496_c0 upper bound; agri_rxn05500_c0 lower bound; agri_rxn05500_c0 upper bound; agri_rxn05507_c0 lower bound; agri_rxn05507_c0 upper bound; agri_rxn05508_c0 lower bound; agri_rxn05508_c0 upper bound; agri_rxn05513_c0 upper bound; agri_rxn05514_c0 lower bound; agri_rxn05514_c0 upper bound; agri_rxn05516_c0 upper bound; agri_rxn05527_c0 lower bound; agri_rxn05527_c0 upper bound; agri_rxn05528_c0 upper bound; agri_rxn05555_c0 upper bound; agri_rxn05559_c0 lower bound; agri_rxn05559_c0 upper bound; agri_rxn05560_c0 upper bound; agri_rxn05561_c0 lower bound; agri_rxn05561_c0 upper bound; agri_rxn05564_c0 lower bound; agri_rxn05564_c0 upper bound; agri_rxn05569_c0 upper bound; agri_rxn05571_c0 lower bound; agri_rxn05571_c0 upper bound; agri_rxn05578_c0 lower bound; agri_rxn05578_c0 upper bound; agri_rxn05579_c0 lower bound; agri_rxn05579_c0 upper bound; agri_rxn05581_c0 lower bound; agri_rxn05581_c0 upper bound; agri_rxn05582_c0 lower bound; agri_rxn05582_c0 upper bound; agri_rxn05595_c0 lower bound; agri_rxn05595_c0 upper bound; agri_rxn05602_c0 lower bound; agri_rxn05602_c0 upper bound; agri_rxn05605_c0 lower bound; agri_rxn05605_c0 upper bound; agri_rxn05615_c0 upper bound; agri_rxn05617_c0 upper bound; agri_rxn05618_c0 lower bound; agri_rxn05618_c0 upper bound; agri_rxn05619_c0 upper bound; agri_rxn05622_c0 upper bound; agri_rxn05627_c0 lower bound; agri_rxn05627_c0 upper bound; agri_rxn05628_c0 lower bound; agri_rxn05628_c0 upper bound; agri_rxn05634_c0 lower bound; agri_rxn05634_c0 upper bound; agri_rxn05638_c0 lower bound; agri_rxn05638_c0 upper bound; agri_rxn05641_c0 upper bound; agri_rxn05644_c0 upper bound; agri_rxn05646_c0 lower bound; agri_rxn05646_c0 upper bound; agri_rxn05649_c0 lower bound; agri_rxn05649_c0 upper bound; agri_rxn05651_c0 lower bound; agri_rxn05651_c0 upper bound; agri_rxn05652_c0 upper bound; agri_rxn05654_c0 lower bound; agri_rxn05654_c0 upper bound; agri_rxn05663_c0 lower bound; agri_rxn05663_c0 upper bound; agri_rxn05669_c0 lower bound; agri_rxn05669_c0 upper bound; agri_rxn05680_c0 lower bound; agri_rxn05680_c0 upper bound; agri_rxn05682_c0 lower bound; agri_rxn05682_c0 upper bound; agri_rxn05683_c0 lower bound; agri_rxn05683_c0 upper bound; agri_rxn05687_c0 upper bound; agri_rxn05691_c0 lower bound; agri_rxn05691_c0 upper bound; agri_rxn05733_agri_c0_agri_c upper bound; agri_rxn05736_agri_c0_agri_c upper bound; agri_rxn05739_agri_c0_agri_c upper bound; agri_rxn05747_agri_c0_agri_c upper bound; agri_rxn05760_agri_c0_agri_c lower bound; agri_rxn05831_agri_c0_agri_c lower bound; agri_rxn05831_agri_c0_agri_c upper bound.

Boundary reactions, fraction_reaction, leaves the system: agri_rxn05833_agri_c0_agri_c upper bound; agri_rxn05893_agri_c0_agri_c lower bound; agri_rxn05902_agri_c0_agri_c lower bound; agri_rxn05909_agri_c0_agri_c lower bound; agri_rxn05909_agri_c0_agri_c upper bound; agri_rxn05910_agri_c0_agri_c lower bound; agri_rxn05927_agri_c0_agri_c upper bound; agri_rxn05937_agri_c0_agri_c upper bound; agri_rxn05938_agri_c0_agri_c lower bound; agri_rxn05938_agri_c0_agri_c upper bound; agri_rxn05940_agri_c0_agri_c upper bound; agri_rxn05952_agri_c0_agri_c lower bound; agri_rxn05952_agri_c0_agri_c upper bound; agri_rxn05955_agri_c0_agri_c lower bound; agri_rxn05955_agri_c0_agri_c upper bound; agri_rxn05957_agri_c0_agri_c lower bound; agri_rxn05957_agri_c0_agri_c upper bound; agri_rxn05979_agri_c0_agri_c upper bound; agri_rxn06025_agri_c0_agri_c lower bound; agri_rxn06025_agri_c0_agri_c upper bound; agri_rxn06031_agri_c0_agri_c upper bound; agri_rxn06037_agri_c0_agri_c lower bound; agri_rxn06037_agri_c0_agri_c upper bound; agri_rxn06045_agri_c0_agri_c lower bound; agri_rxn06045_agri_c0_agri_c upper bound; agri_rxn06075_agri_c0_agri_c lower bound; agri_rxn06076_agri_c0_agri_c lower bound; agri_rxn06090_agri_c0_agri_c upper bound; agri_rxn06108_agri_c0_agri_c lower bound; agri_rxn06139_agri_c0_agri_c lower bound; agri_rxn06139_agri_c0_agri_c upper bound; agri_rxn06168_agri_c0_agri_c lower bound; agri_rxn06168_agri_c0_agri_c upper bound; agri_rxn06216_agri_c0_agri_c lower bound; agri_rxn06216_agri_c0_agri_c upper bound; agri_rxn06243_agri_c0_agri_c lower bound; agri_rxn06243_agri_c0_agri_c upper bound; agri_rxn06252_agri_c0_agri_c lower bound; agri_rxn06252_agri_c0_agri_c upper bound; agri_rxn06253_agri_c0_agri_c lower bound; agri_rxn06253_agri_c0_agri_c upper bound; agri_rxn06256_agri_c0_agri_c lower bound; agri_rxn06256_agri_c0_agri_c upper bound; agri_rxn06280_agri_c0_agri_c lower bound; agri_rxn06280_agri_c0_agri_c upper bound; agri_rxn06281_agri_c0_agri_c lower bound; agri_rxn06281_agri_c0_agri_c upper bound; agri_rxn06300_agri_c0_agri_c lower bound; agri_rxn06300_agri_c0_agri_c upper bound; agri_rxn06302_agri_c0_agri_c lower bound; agri_rxn06302_agri_c0_agri_c upper bound; agri_rxn06306_agri_c0_agri_c lower bound; agri_rxn06306_agri_c0_agri_c upper bound; agri_rxn06335_agri_c0_agri_c lower bound; agri_rxn06335_agri_c0_agri_c upper bound; agri_rxn06347_agri_c0_agri_c lower bound; agri_rxn06347_agri_c0_agri_c upper bound; agri_rxn06377_agri_c0_agri_c lower bound; agri_rxn06377_agri_c0_agri_c upper bound; agri_rxn06396_agri_c0_agri_c lower bound; agri_rxn06396_agri_c0_agri_c upper bound; agri_rxn06432_agri_c0_agri_c lower bound; agri_rxn06432_agri_c0_agri_c upper bound; agri_rxn06433_agri_c0_agri_c upper bound; agri_rxn06434_agri_c0_agri_c lower bound; agri_rxn06434_agri_c0_agri_c upper bound; agri_rxn06435_agri_c0_agri_c lower bound; agri_rxn06435_agri_c0_agri_c upper bound; agri_rxn06437_agri_c0_agri_c lower bound; agri_rxn06437_agri_c0_agri_c upper bound; agri_rxn06439_agri_c0_agri_c lower bound; agri_rxn06439_agri_c0_agri_c upper bound; agri_rxn06441_agri_c0_agri_c lower bound; agri_rxn06441_agri_c0_agri_c upper bound; agri_rxn06443_agri_c0_agri_c lower bound; agri_rxn06443_agri_c0_agri_c upper bound; agri_rxn06444_agri_c0_agri_c lower bound; agri_rxn06444_agri_c0_agri_c upper bound; agri_rxn06445_agri_c0_agri_c lower bound; agri_rxn06445_agri_c0_agri_c upper bound; agri_rxn06446_agri_c0_agri_c lower bound; agri_rxn06446_agri_c0_agri_c upper bound; agri_rxn06447_agri_c0_agri_c lower bound; agri_rxn06447_agri_c0_agri_c upper bound; agri_rxn06449_agri_c0_agri_c lower bound; agri_rxn06449_agri_c0_agri_c upper bound; agri_rxn06485_agri_c0_agri_c lower bound; agri_rxn06485_agri_c0_agri_c upper bound; agri_rxn06489_agri_c0_agri_c lower bound; agri_rxn06489_agri_c0_agri_c upper bound; agri_rxn06493_agri_c0_agri_c lower bound; agri_rxn06493_agri_c0_agri_c upper bound; agri_rxn06510_agri_c0_agri_c lower bound; agri_rxn06510_agri_c0_agri_c upper bound; agri_rxn06522_agri_c0_agri_c upper bound; agri_rxn06527_agri_c0_agri_c lower bound; agri_rxn06527_agri_c0_agri_c upper bound; agri_rxn06556_agri_c0_agri_c upper bound; agri_rxn06586_agri_c0_agri_c lower bound; agri_rxn06586_agri_c0_agri_c upper bound; agri_rxn06591_agri_c0_agri_c upper bound; agri_rxn06600_agri_c0_agri_c upper bound; agri_rxn06608_agri_c0_agri_c lower bound; agri_rxn06608_agri_c0_agri_c upper bound; agri_rxn06621_agri_c0_agri_c upper bound; agri_rxn06624_agri_c0_agri_c lower bound; agri_rxn06624_agri_c0_agri_c upper bound; agri_rxn06630_agri_c0_agri_c lower bound; agri_rxn06630_agri_c0_agri_c upper bound; agri_rxn06641_agri_c0_agri_c lower bound; agri_rxn06641_agri_c0_agri_c upper bound; agri_rxn06652_agri_c0_agri_c lower bound; agri_rxn06652_agri_c0_agri_c upper bound; agri_rxn06672_agri_c0_agri_c upper bound; agri_rxn06673_agri_c0_agri_c upper bound; agri_rxn06698_agri_c0_agri_c lower bound; agri_rxn06698_agri_c0_agri_c upper bound; agri_rxn06777_agri_c0_agri_c lower bound; agri_rxn06778_agri_c0_agri_c lower bound; agri_rxn06778_agri_c0_agri_c upper bound; agri_rxn06812_agri_c0_agri_c lower bound; agri_rxn06812_agri_c0_agri_c upper bound; agri_rxn06817_agri_c0_agri_c lower bound; agri_rxn06817_agri_c0_agri_c upper bound; agri_rxn06820_agri_c0_agri_c lower bound; agri_rxn06820_agri_c0_agri_c upper bound; agri_rxn06864_agri_c0_agri_c upper bound; agri_rxn06901_agri_c0_agri_c lower bound; agri_rxn06901_agri_c0_agri_c upper bound; agri_rxn06933_agri_c0_agri_c lower bound; agri_rxn06933_agri_c0_agri_c upper bound; agri_rxn06936_agri_c0_agri_c lower bound; agri_rxn06936_agri_c0_agri_c upper bound; agri_rxn06937_agri_c0_agri_c upper bound; agri_rxn06991_agri_c0_agri_c upper bound; agri_rxn07122_agri_c0_agri_c upper bound; agri_rxn07266_agri_c0_agri_c lower bound; agri_rxn07266_agri_c0_agri_c upper bound; agri_rxn07430_agri_c0_agri_c upper bound; agri_rxn07431_agri_c0_agri_c lower bound; agri_rxn07431_agri_c0_agri_c upper bound; agri_rxn07432_agri_c0_agri_c upper bound; agri_rxn07433_agri_c0_agri_c lower bound; agri_rxn07433_agri_c0_agri_c upper bound; agri_rxn07434_agri_c0_agri_c upper bound; agri_rxn07435_agri_c0_agri_c lower bound; agri_rxn07435_agri_c0_agri_c upper bound; agri_rxn07441_agri_c0_agri_c upper bound; agri_rxn07450_agri_c0_agri_c upper bound; agri_rxn07456_agri_c0_agri_c upper bound.